One subsystem of 2015_04_28_model (marichards/methanococcus), a genome-scale metabolic model of an organism or community that the file does not name: 6 reactions and 4 genes.
The model file names no subsystems; reactions are grouped by the subsystem or pathway that their identifiers have in BiGG, VMH, KEGG or MetaCyc, so a group may be only a fragment of its pathway.

1. ATP:4-amino-5-hydroxymethyl-2-methylpyrimidine 5-phosphotransferase, EC 2.7.1.49
   ATP + Toxopyrimidine ⇌ ADP + 4-Amino-5-phosphomethyl-2-methylpyrimidine  (cytosol)
   Genes: mmp1639
   KEGG R03471

2. ATP:4-amino-2-methyl-5-phosphomethylpyrimidine phosphotransferase, EC 2.7.4.7
   ATP + 4-Amino-5-phosphomethyl-2-methylpyrimidine ⇌ ADP + 4-Amino-2-methyl-5-diphosphomethylpyrimidine  (cytosol)
   Genes: mmp1639
   KEGG R04509

3. 2-Methyl-4-amino-5-hydroxymethylpyrimidine-diphosphate:4-methyl-5-, EC 2.5.1.3
   H + 4-Amino-2-methyl-5-diphosphomethylpyrimidine + 4-Methyl-5-2-phosphoethyl-thiazole ⇌ PPi + Thiamine_phosphate  (cytosol)
   Genes: mmp1139
   KEGG R03223

4. ATP:thiamin-phosphate phosphotransferase, EC 2.7.4.16
   ATP + Thiamine_phosphate ⇌ ADP + TPP  (cytosol)
   Genes: mmp1124
   KEGG R00617

5. ATP:4-methyl-5-(2-hydroxyethyl)-thiazole 2-phosphotransferase, EC 2.7.1.50
   ATP + 4-Methyl-5-2-hydroxyethyl-thiazole ⇌ ADP + 4-Methyl-5-2-phosphoethyl-thiazole  (cytosol)
   Genes: mmp1138
   KEGG R04448

6. ATP:thiamine phosphotransferase, EC 2.7.1.89
   ATP + Thiamin → ADP + Thiamine_phosphate  (cytosol)
   KEGG R02134

Subsystem: Thiamine metabolism